Biosynthesis of nucleotide sugars - Abyssicoccus albus
KEGG pathway sbac01250
Organism: Abyssicoccus albus (Prokaryotes > Bacteria > Bacilli > Abyssicoccus)
The steps and any description are KEGG's general ones. This genome's genes are matched to them by orthology.
Class: Pathway map

## UDP-MurNAc biosynthesis, Fru-6P => UDP-MurNAc (module M00995, complete in this genome)
1) D-Fructose 6-phosphate => D-Glucosamine 6-phosphate. L-Glutamine + D-Fructose 6-phosphate <=> L-Glutamate + D-Glucosamine 6-phosphate (R00768, EC 2.6.1.16). Catalysed by glutamine---fructose-6-phosphate transaminase (isomerizing): BVH56_07510.
2) D-Glucosamine 6-phosphate => alpha-D-Glucosamine 1-phosphate. alpha-D-Glucosamine 1-phosphate <=> D-Glucosamine 6-phosphate (R02060, EC 5.4.2.10). Catalysed by phosphoglucosamine mutase: BVH56_07515.
3) alpha-D-Glucosamine 1-phosphate => N-Acetyl-alpha-D-glucosamine 1-phosphate. Acetyl-CoA + alpha-D-Glucosamine 1-phosphate <=> CoA + N-Acetyl-alpha-D-glucosamine 1-phosphate (R05332, EC 2.3.1.157). Catalysed by bifunctional UDP-N-acetylglucosamine pyrophosphorylase / glucosamine-1-phosphate N-acetyltransferase: BVH56_08495.
4) N-Acetyl-alpha-D-glucosamine 1-phosphate => UDP-N-acetyl-alpha-D-glucosamine. UTP + N-Acetyl-alpha-D-glucosamine 1-phosphate <=> Diphosphate + UDP-N-acetyl-alpha-D-glucosamine (R00416, EC 2.7.7.23). Catalysed by bifunctional UDP-N-acetylglucosamine pyrophosphorylase / glucosamine-1-phosphate N-acetyltransferase: BVH56_08495.
5) UDP-N-acetyl-alpha-D-glucosamine => UDP-N-acetyl-3-(1-carboxyvinyl)-D-glucosamine. Phosphoenolpyruvate + UDP-N-acetyl-alpha-D-glucosamine <=> UDP-N-acetyl-3-(1-carboxyvinyl)-D-glucosamine + Orthophosphate (R00660, EC 2.5.1.7). Catalysed by UDP-N-acetylglucosamine 1-carboxyvinyltransferase: BVH56_01330, BVH56_01450.
6) UDP-N-acetyl-3-(1-carboxyvinyl)-D-glucosamine => UDP-N-acetylmuramate. UDP-N-acetylmuramate + NAD+ <=> UDP-N-acetyl-3-(1-carboxyvinyl)-D-glucosamine + NADH + H+ (R03191, EC 1.3.1.98). Catalysed by UDP-N-acetylmuramate dehydrogenase: BVH56_07210. Alternatively: UDP-N-acetylmuramate + NADP+ <=> UDP-N-acetyl-3-(1-carboxyvinyl)-D-glucosamine + NADPH + H+ (R03192, EC 1.3.1.98). Catalysed by UDP-N-acetylmuramate dehydrogenase: BVH56_07210.

## UDP-Glc biosynthesis, Glc => UDP-Glc (module M00549, complete in this genome)
1) alpha-D-Glucose => alpha-D-Glucose 6-phosphate. ATP + alpha-D-Glucose <=> ADP + alpha-D-Glucose 6-phosphate (R01786, EC 2.7.1.2). Catalysed by glucokinase: BVH56_03715.
2) alpha-D-Glucose 6-phosphate => D-Glucose 1-phosphate. D-Glucose 1-phosphate <=> alpha-D-Glucose 6-phosphate (R00959, EC 5.4.2.2). Catalysed by phosphoglucomutase: BVH56_06645.
3) D-Glucose 1-phosphate => UDP-glucose. UTP + D-Glucose 1-phosphate <=> Diphosphate + UDP-glucose (R00289, EC 2.7.7.9). Catalysed by UTP--glucose-1-phosphate uridylyltransferase: BVH56_06340.

## UDP-ManNAcA biosynthesis, UDP-GlcNAc => UDP-ManNAcA (module M01014, complete in this genome)
1) UDP-N-acetyl-alpha-D-glucosamine <=> UDP-N-acetyl-D-mannosamine (R00420, EC 5.1.3.14). Catalysed by UDP-N-acetylglucosamine 2-epimerase (non-hydrolysing): BVH56_01395.
2) UDP-N-acetyl-D-mannosamine => UDP-N-acetyl-D-mannosaminouronate. UDP-N-acetyl-D-mannosamine + 2 NAD+ + H2O <=> UDP-N-acetyl-D-mannosaminouronate + 2 NADH + 2 H+ (R03317, EC 1.1.1.336). Catalysed by UDP-N-acetyl-D-mannosaminuronic acid dehydrogenase: BVH56_02640.

## Further reactions
  UDP-N-acetyl-alpha-D-glucosamine => UDP-2-acetamido-4-dehydro-2,6-dideoxyglucose. UDP-N-acetyl-alpha-D-glucosamine <=> UDP-2-acetamido-4-dehydro-2,6-dideoxyglucose + H2O (R10266, EC 4.2.1.135). Catalysed by UDP-N-acetylglucosamine 4,6-dehydratase: BVH56_02665.
  UDP-N-acetyl-alpha-D-glucosamine => UDP-N-acetyl-2-amino-2-deoxy-D-glucuronate. UDP-N-acetyl-alpha-D-glucosamine + 2 NAD+ + H2O <=> UDP-N-acetyl-2-amino-2-deoxy-D-glucuronate + 2 NADH + 2 H+ (R00421, EC 1.1.1.136). Catalysed by UDP-N-acetyl-D-glucosamine dehydrogenase: BVH56_02670.
  alpha-D-Glucose 6-phosphate <=> D-Fructose 6-phosphate (R13199, EC 5.3.1.9). Catalysed by glucose-6-phosphate isomerase: BVH56_06570.
  UDP-glucose => UDP-6-sulfoquinovose. UDP-glucose + Sulfite <=> UDP-6-sulfoquinovose + H2O (R05775, EC 3.13.1.1). Catalysed by UDP-sulfoquinovose synthase: BVH56_07650.
  D-Fructose => D-Fructose 6-phosphate. ATP + D-Fructose <=> ADP + D-Fructose 6-phosphate (R00760, EC 2.7.1.4). Catalysed by fructokinase: BVH56_06945.

## Modules complete in this genome
  UDP-Glc biosynthesis, Glc => UDP-Glc (M00549)
  UDP-GlcNAc biosynthesis, prokaryotes, Fru-6P => UDP-GlcNAc (M00909)
  UDP-MurNAc biosynthesis, Fru-6P => UDP-MurNAc (M00995)
  UDP-ManNAcA biosynthesis, UDP-GlcNAc => UDP-ManNAcA (M01014)
